Lactobacillus mucosae strain KHPX11 (Tjmoutinho/Lactobacillus): Exchange and demand reactions
Organism: Limosilactobacillus mucosae
82 reactions.

Boundary reactions, extracellular, both ways: L-methionine R-oxide; Pb; Glycine; H+; Salicin; Cd2+; GLUM; D-Fructose; H2O; L-Glutamate; Na+; Cu2+; D-Mannitol; GLCN; NH3; L-Arginine; Ornithine; Maltose; Glycerol; Phosphate; L-Methionine; Choline sulfate; Zn2+; Choline; D-Glucose; Sucrose; Dulcose; D-Serine; L-Serine; Xylose; D-Methionine; N-Acetyl-D-glucosamine; Butyro-betaine; Ursin; XAN; Allantoin; Riboflavin; Sorbitol; D-Alanine; Galactose; Cytosine; Mg; D-Mannose; Thiamin; L-Lysine; BET; fe3; L-Proline; Mn2+; Co2+; ARSENOBETAINE; L-Methionine S-oxide; Cl-; Hg2+; TRHL; HYXN; crotonobetaine; BIOT; O2; Uracil; L-Glutamine; K+; CO2; ocdca; L-Tyrosine; Nicotinamide ribonucleotide; Oxidized glutathione; L-Tryptophan; Ca2+; Folate; Sulfate; L-Phenylalanine; CoA; Menaquinone 7; Spermidine; 4-Hydroxybenzoate; L-Isoleucine; L-Cysteine; L-Valine; Heme; L-Leucine.

Boundary reactions, cytosol, both ways: Biomass.